Artificial reactions in Homo sapiens
Subsystem of blankName (saracardoso/Metabolic_Models), a genome-scale metabolic model of Homo sapiens. It holds 9 reactions.

1. MAR09725
   NADP+ [cytosol] + NADPH [nucleus] <-> NADP+ [nucleus] + NADPH [cytosol]

2. MAR00035
   (1aalpha,2beta,3alpha,11calpha)-1a,2,3,11c-tetrahydro-6,11-dimethylbenzo[6,7]phenanthro[3,4-b]oxirene-2,3-diol [cytosol] + (1R)-hydroxy-(2R)-glutathionyl-1,2-dihydronaphthalene [cytosol] + (1S)-hydroxy-(2S)-glutathionyl-1,2-dihydronaphthalene [cytosol] + 1,2-dihydroxy-3,4-epoxy-1,2,3,4-tetrahydronaphthalene [cytosol] + 1,2-naphthoquinone [cytosol] + 1,4-naphthoquinone [cytosol] + 1-naphthylamine [cytosol] + 1-nitro-5,6-dihydroxy-dihydronaphthalene [cytosol] + 1-nitro-5-glutathionyl-6-hydroxy-5,6-dihydronaphthalene [cytosol] + 1-nitro-5-hydroxy-6-glutathionyl-5,6-dihydronaphthalene [cytosol] + 1-nitro-7-glutathionyl-8-hydroxy-7,8-dihydronaphthalene [cytosol] + 1-nitro-7-hydroxy-8-glutathionyl-7,8-dihydronaphthalene [cytosol] + 2,2-dichloro-1,1-ethanediol [cytosol] + 2,3-dihydro-2-S-glutathionyl-3-hydroxy bromobenzene [cytosol] + 2-bromophenol [cytosol] + 3,4-dihydro-3-hydroxy-4-S-glutathionyl bromobenzene [cytosol] + 3-succinoylpyridine [cytosol] + 4-(methylnitrosamino)-1-(1-oxido-3-pyridinyl)-1-butanone [cytosol] + 4-(methylnitrosamino)-1-(3-pyridyl)-1-butanol glucuronide [cytosol] + 4-(methylnitrosamino)-1-(3-pyridyl-N-oxide)-1-butanol [cytosol] + 4,5-dihydro-4-hydroxy-5-S-glutathionyl-benzo[a]pyrene [cytosol] + 4-bromo-3,5-cyclohexadiene-1,2-dione [cytosol] + 6-[2,3-dihydroxy-1-(hydroxymethyl)propyl]-1,2-dihydro-7-hydroxy-9-methoxy-cyclopenta[c][1]benzopyran-3,4-dione [cytosol] + 7,8-dihydro-7-hydroxy-8-S-glutathionyl-benzo[a]pyrene [cytosol] + 7-hydroxymethyl-12-methylbenz[a]anthracene sulfate [cytosol] + 9-hydroxybenzo[a]pyrene-4,5-oxide [cytosol] + aflatoxin B1-endo-8,9-epoxide [cytosol] + aflatoxin B1-exo-8,9-epoxide-GSH [cytosol] + aflatoxin M1-8,9-epoxide [cytosol] + aflatoxin Q1 [cytosol] + benzo[a]pyrene-7,8-dihydrodiol-9,10-oxide [cytosol] + dichloroacetate [cytosol] + gamma-hydroxy-3-pyridinebutanoate [cytosol] + 2 hydrobromic acid [cytosol] + hydrochloride [cytosol] + nitrogen [cytosol] + NNAL-N-glucuronide [cytosol] + N-nitrosomethanamine [cytosol] + S-(1,2-dichlorovinyl)glutathione [cytosol] + S-(2,2-dichloro-1-hydroxy)ethyl glutathione [cytosol] + S-(2-hydroxyethyl)glutathione [cytosol] + trans-5,6-dihydro-5,6-dihydroxy-7,12-dimethylbenz[a]anthracene [cytosol] + trichloroethanol glucuronide [cytosol] -> xenobiotics [extracellular] Closed in the default model.

3. MAR00036
   (11R)-HPETE [cytosol] + (13E)-11alpha-hydroxy-9,15-dioxoprost-13-enoate [cytosol] + (13E)-tetranor-16-carboxy-LTE4 [peroxisome] + (18R)-hydroxy-(5Z,8Z,11Z,14Z,16E)-eicosapentaenoic acid [cytosol] + 10,11-dihydro-12R-hydroxy-LTC4 [cytosol] + 10,11-dihydro-12R-hydroxy-LTC4 [mitochondria] + 10,11-dihydro-12R-hydroxy-LTC4 [peroxisome] + 10-HETE [cytosol] + 10-HETE [endoplasmic reticulum] + 10-hydroxy-octadec-(12Z)-enoate-9-beta-D-glucuronide [cytosol] + 10-hydroxy-octadec-(12Z)-enoate-9-beta-D-glucuronide [endoplasmic reticulum] + 11,12,15-THETA [cytosol] + 11,12-DHET [cytosol] + 11,12-dihydroxy-(5E,7E,9E,14Z)-eicosatetraenoate [cytosol] + 11,14,15-THETA [cytosol] + 11,15-cyclo-8,12,14-trihydroxy-(5Z,9E)-eicosadienoic acid [cytosol] + 11beta-hydroxyandrost-4-ene-3,17-dione [cytosol] + 11beta-hydroxyandrost-4-ene-3,17-dione [mitochondria] + 11beta-hydroxyandrost-4-ene-3,17-dione [endoplasmic reticulum] + 11-dehydro-thromboxane B2 [cytosol] + 11-HETE [cytosol] + 11-HpODE [cytosol] + 11-trans-LTE4 [cytosol] + 12(R)-HPETE [cytosol] + 12(S)-HHT [cytosol] + 12,20-diHETE [cytosol] + 12,20-diHETE [endoplasmic reticulum] + 12,20-dioxo-LTB4 [cytosol] + 12-epi-LTB4 [cytosol] + 12-hetre [cytosol] + 12-hydroperoxyeicosatetraenoate-glyceryl-ester [cytosol] + 12-hydroxy-13-O-D-glucuronoside-octadec-(9Z)-enoate [cytosol] + 12-hydroxy-13-O-D-glucuronoside-octadec-(9Z)-enoate [endoplasmic reticulum] + 12-hydroxy-arachidonate [endoplasmic reticulum] + 12-O-D-glucuronoside-13-hydroxyoctadec-(9Z)-enoate [cytosol] + 12-O-D-glucuronoside-13-hydroxyoctadec-(9Z)-enoate [endoplasmic reticulum] + 12-oxo-10,11-dihydro-20-COOH-LTB4 [cytosol] + 12-oxo-10,11-dihydro-20-COOH-LTB4 [endoplasmic reticulum] + 12-oxo-c-LTB3 [endoplasmic reticulum] + 12-oxoETE [cytosol] + 13(S)-HODE [cytosol] + 13,14-dihydro-15-keto-PGD2 [cytosol] + 13,14-dihydro-lipoxin A4 [cytosol] + 13-cis-retinoyl-beta-D-glucuronide [endoplasmic reticulum] + 13-HETE [cytosol] + 14,15-DHET [cytosol] + 14,15-EET [endoplasmic reticulum] + 15(S)-HEPE [cytosol] + 15(S)-HETrE [cytosol] + 15-deoxy-delta-12,14-PGD2 [cytosol] + 15-deoxy-delta-12,14-PGJ2 [cytosol] + 15-deoxy-PGD2 [cytosol] + 15-epi-lipoxin A4 [cytosol] + 15-epi-lipoxin A4 [peroxisome] + 15-epi-lipoxin A4 [endoplasmic reticulum] + 15-epi-lipoxin A5 [cytosol] + 15-epi-lipoxin A5 [peroxisome] + 15-epi-lipoxin A5 [endoplasmic reticulum] + 15-epi-lipoxin B4 [cytosol] + 15-epi-lipoxin B4 [peroxisome] + 15-epi-lipoxin B4 [endoplasmic reticulum] + 15-epi-lipoxin B5 [cytosol] + 15-epi-lipoxin B5 [peroxisome] + 15-epi-lipoxin B5 [endoplasmic reticulum] + 15-keto-prostaglandin F2alpha [cytosol] + 15-oxo-prostaglandin E2-glyceryl ester [cytosol] + 16(R)-HETE [cytosol] + 16,18-oxo-18-CoA-dinor-LTE4 [peroxisome] + 17-HETE [cytosol] + 18-COOH-LTB4 [mitochondria] + 18-COOH-LTE4 [peroxisome] + 18-HETE [cytosol] + 18-hydroxy-arachidonate [endoplasmic reticulum] + 19(S)-HETE [cytosol] + 20-hydroxy-5S-HETE [cytosol] + 20-hydroxy-LTB5 [cytosol] + 20-hydroxy-LTB5 [endoplasmic reticulum] + 20-OH-hepoxilin A3 [cytosol] + 20-OH-hepoxilin A3 [endoplasmic reticulum] + 20-trihydroxy-LTB4 [cytosol] + 3(S),10(R)-OH-octadeca-6-trans-4,12-cis-trienoate [mitochondria] + 3(S),10(R)-OH-octadeca-6-trans-4,12-cis-trienoate [peroxisome] + 5(S),6(S)-epoxy-15(R)-HEPE [nucleus] + 5(S)-HEPE [peroxisome] + 5(S)-HpEPE [nucleus] + 5,12,18R-TriHEPE [cytosol] + 5,12,20-TriHETE [cytosol] + 5,12-dihydroxy-(6E)-LTB5 [cytosol] + 5,15-DiHETE [cytosol] + 5,6-DHET [cytosol] + 5,6-EET [endoplasmic reticulum] + 5,6-epoxy-(8Z)-tetradecenoic acid [cytosol] + 5-oxo-12(R)-hydroxy-eicosa-(8E,10E,14Z)-trienoyl-CoA [cytosol] + 5-oxo-12(R)-hydroxy-eicosa-(8E,10E,14Z)-trienoyl-CoA [endoplasmic reticulum] + 5-oxo-12(S)-hydroxy-eicosa-(8E,10E,14Z)-trienoyl-CoA [cytosol] + 5-oxo-12(S)-hydroxy-eicosa-(8E,10E,14Z)-trienoyl-CoA [endoplasmic reticulum] + 6,7-dihydro-12-epi-LTB4 [cytosol] + 6,7-dihydro-12-epi-LTB4 [mitochondria] + 6,7-dihydro-12-epi-LTB4 [peroxisome] + 6,7-dihydro-LTB4 [cytosol] + 6,7-dihydro-LTB4 [mitochondria] + 6,7-dihydro-LTB4 [peroxisome] + 6,7-dihydro-LTB4 [endoplasmic reticulum] + 6-oxo-prostaglandin E1 [cytosol] + 6-oxo-prostaglandin F1alpha [endoplasmic reticulum] + 6-trans-12-epi-LTB4 [cytosol] + 6-trans-12-epi-LTB4 [mitochondria] + 6-trans-12-epi-LTB4 [peroxisome] + 6-trans-LTB4 [cytosol] + 6-trans-LTB4 [mitochondria] + 6-trans-LTB4 [peroxisome] + 7-HETE [cytosol] + 8(S)-HETE [cytosol] + 8,9-DHET [cytosol] + 8,9-EET [endoplasmic reticulum] + 8,9-epoxy-(5Z)-tetradecenoic acid [cytosol] + 8-HETE [cytosol] + 9-HETE [cytosol] + hepoxilin A3-c [cytosol] + hepoxilin A3-c [peroxisome] + leukotriene D5 [cytosol] + lipoxin A4 [nucleus] + lipoxin A4 [peroxisome] + lipoxin A4 [endoplasmic reticulum] + lipoxin B4 [peroxisome] + lipoxin B4 [endoplasmic reticulum] + malonic-dialdehyde [cytosol] + N-acetyl-LTE4 [cytosol] + N-acetyl-LTE4 [nucleus] + omega-carboxy-trinor-LTB4 [mitochondria] + omega-carboxy-trinor-LTB4 [peroxisome] + prostaglandin E2 [endoplasmic reticulum] + prostaglandin E3 [nucleus] + prostaglandin H1 [endoplasmic reticulum] + prostaglandin J2 [endoplasmic reticulum] + prostaglandin-PGB2-glyceryl ester [cytosol] + prostaglandin-PGE2-1-glyceryl ester [cytosol] + prostaglandin-PGE2-3-glyceryl ester [cytosol] + S-(11-hydroxy-9-deoxy-delta12-PGD2)-glutathione [cytosol] + S-(11-OH-9-deoxy-delta9,12-PGD2)-glutathione [cytosol] + S-(PGA1)-glutathione [cytosol] + S-(PGA2)-glutathione [cytosol] + S-(PGJ2)-glutathione [cytosol] + trioxilin A3 [cytosol] + trioxilin A3 [peroxisome] + trioxilin A3 [endoplasmic reticulum] + trioxilin B3 [cytosol] -> arachidonate derivatives [extracellular]

4. MAR00037
   16alpha-hydroxyestrone [cytosol] + 16alpha-hydroxyestrone [endoplasmic reticulum] + 19-hydroxytestosterone [endoplasmic reticulum] + 21-hydroxyallopregnanolone [cytosol] + 27alpha-hydroxy-7-dehydrocholesterol [cytosol] + 2-hydroxy-17beta-estradiol-1-S-glutathione [cytosol] + 2-hydroxy-17beta-estradiol-1-S-glutathione [mitochondria] + 2-hydroxy-17beta-estradiol-1-S-glutathione [peroxisome] + 2-hydroxy-17beta-estradiol-1-S-glutathione [endoplasmic reticulum] + 2-hydroxy-17beta-estradiol-4-S-glutathione [cytosol] + 2-hydroxy-17beta-estradiol-4-S-glutathione [mitochondria] + 2-hydroxy-17beta-estradiol-4-S-glutathione [peroxisome] + 2-hydroxy-17beta-estradiol-4-S-glutathione [endoplasmic reticulum] + 2-hydroxy-3-methoxy-17beta-estradiol [cytosol] + 2-hydroxy-3-methoxyestrone [cytosol] + 2-hydroxyestradiol-17beta [lysosome] + 2-hydroxyestradiol-17beta [endoplasmic reticulum] + 2-hydroxyestrone-1-S-glutathione [cytosol] + 2-hydroxyestrone-1-S-glutathione [mitochondria] + 2-hydroxyestrone-1-S-glutathione [peroxisome] + 2-hydroxyestrone-1-S-glutathione [endoplasmic reticulum] + 2-hydroxyestrone-4-S-glutathione [cytosol] + 2-hydroxyestrone-4-S-glutathione [mitochondria] + 2-hydroxyestrone-4-S-glutathione [peroxisome] + 2-hydroxyestrone-4-S-glutathione [endoplasmic reticulum] + 2-methoxyestradiol-17beta [cytosol] + 2-methoxyestrone [cytosol] + 2-methoxyestrone [endoplasmic reticulum] + 3alpha,7alpha,12alpha,25-tetrahydroxy-5beta-cholestane-24-one [endoplasmic reticulum] + 3alpha-hydroxy-5alpha-pregnan-20-one [cytosol] + 3-monoiodo-L-thyronine [endoplasmic reticulum] + 3-O-methyldopa [cytosol] + 4-(2-amino-3-hydroxyphenyl)-4-oxobutanoic acid-O-glucoside [cytosol] + 4-(methylnitrosamino)-1-(1-oxido-3-pyridinyl)-1-butanone [cytosol] + 4,6,7-trihydroxy-1,2,3,4-tetrahydroisoquinoline [cytosol] + 4,6-dihydroxyquinoline [cytosol] + 4,8-dihydroxyquinoline [cytosol] + 4-hydroxy-17beta-estradiol-2-S-glutathione [cytosol] + 4-hydroxy-17beta-estradiol-2-S-glutathione [mitochondria] + 4-hydroxy-17beta-estradiol-2-S-glutathione [peroxisome] + 4-hydroxy-17beta-estradiol-2-S-glutathione [endoplasmic reticulum] + 4-hydroxy-2-nonenal [cytosol] + 4-hydroxyestrone-2-S-glutathione [cytosol] + 4-hydroxyestrone-2-S-glutathione [mitochondria] + 4-hydroxyestrone-2-S-glutathione [peroxisome] + 4-hydroxyestrone-2-S-glutathione [endoplasmic reticulum] + 4-methoxy-17beta-estradiol [cytosol] + 4-methoxyestrone [cytosol] + estrone-2,3-semiquinone [endoplasmic reticulum] + estrone-3,4-semiquinone [endoplasmic reticulum] + methaneselenol [cytosol] -> steroids [extracellular]

5. Protein pool for biomass reaction (MAR10062)
   0.0721 glycyl-tRNA(gly) + 0.0801 L-alanyl-tRNA(ala) + 0.0512 L-arginyl-tRNA(arg) + 0.0375 L-asparaginyl-tRNA(asn) + 0.0556 L-aspartyl-tRNA(asp) + 0.0183 L-cysteinyl-tRNA(cys) + 0.0428 L-glutaminyl-tRNA(gln) + 0.0783 L-glutamyl-tRNA(glu) + 0.0228 L-histidyl-tRNA(his) + 0.0442 L-isoleucyl-tRNA(ile) + 0.0911 L-leucyl-tRNA(leu) + 0.0719 L-lysyl-tRNA(lys) + 0.0222 L-methionyl-tRNA(met) + 0.0368 L-phenylalanyl-tRNA(phe) + 0.051 L-prolyl-tRNA(pro) + 0.0661 L-seryl-tRNA(ser) + 0.0535 L-threonyl-tRNA(thr) + 0.0098 L-tryptophanyl-tRNA(trp) + 0.0281 L-tyrosyl-tRNA(tyr) + 0.0667 L-valyl-tRNA(val) -> 0.0801 tRNA(ala) + 0.0512 tRNA(arg) + 0.0375 tRNA(asn) + 0.0556 tRNA(asp) + 0.0183 tRNA(cys) + 0.0428 tRNA(gln) + 0.0783 tRNA(glu) + 0.0721 tRNA(gly) + 0.0228 tRNA(his) + 0.0442 tRNA(ile) + 0.0911 tRNA(leu) + 0.0719 tRNA(lys) + 0.0222 tRNA(met) + 0.0368 tRNA(phe) + 0.051 tRNA(pro) + 0.0661 tRNA(ser) + 0.0535 tRNA(thr) + 0.0098 tRNA(trp) + 0.0281 tRNA(tyr) + 0.0667 tRNA(val) + protein pool biomass  (cytosol)

6. Generic human cell biomass reaction (MAR13082)
   45 ATP [cytosol] + 0.0267 DNA [nucleus] + 45 H2O [cytosol] + 0.1124 RNA [cytosol] + 0.4062 glycogen [cytosol] + 0.0012 cofactor pool biomass [cytosol] + 5.3375 protein pool biomass [cytosol] + 0.2212 lipid pool biomass [cytosol] + 0.4835 metabolite pool biomass [cytosol] -> 45 H+ [cytosol] + 45 Pi [cytosol] + biomass [cytosol]

7. Lipid pool for biomass reaction (MAR10063)
   0.1155 cholesterol + 0.0115 cholesterol-ester pool + 0.0205 CL pool + 0.5029 PC-LD pool + 0.1905 PE-LD pool + 0.0692 PI pool + 0.019 PS-LD pool + 0.0613 SM pool + 0.0096 PG-CL pool -> lipid pool biomass  (cytosol)

8. Small metabolite pool for biomass reaction (MAR10064)
   0.0043 (S)-dihydroorotate + 0.0014 2,3-bisphospho-D-glycerate + 0.0022 3-phospho-D-glycerate + 0.0025 3-phosphoserine + 0.0002 acetyl-CoA + 0.0033 ADP + 0.0046 AKG + 0.0404 alanine + 0.0002 AMP + 0.0015 arginine + 0.0012 asparagine + 0.0865 aspartate + 0.0271 ATP + 0.0034 citrate + 0.0234 CoA + 0.0052 CTP + 0.0005 cysteine + 0.0001 dAMP + 0.0002 dCMP + 0.0094 DHAP + 0.0088 fructose-1,6-bisphosphate + 0.0006 fructose-6-phosphate + 0.0028 fumarate + 0.0008 GAP + 0.0002 GDP + 0.0039 glucose-6-phosphate + 0.3694 glutamate + 0.0998 glutamine + 0.0215 glycine + 0.0001 GMP + 0.0179 GSH + 0.0001 GSSG + 0.0039 GTP + 0.0024 histidine + 0.0002 isocitrate + 0.0102 isoleucine + 0.0102 leucine + 0.0029 lysine + 0.0081 malate + 0.0037 methionine + 0.0029 NAD+ + 0.0004 NADH + 0.0002 NADP+ + 0.0004 NADPH + 0.0049 phenylalanine + 0.0102 phenylpyruvate + 0.0071 proline + 0.034 pyruvate + 0.0002 ribose-5-phosphate + 0.0282 serine + 0.0388 threonine + 0.001 tryptophan + 0.0054 tyrosine + 0.0008 UDP + 0.0088 UDP-glucose + 0.0006 UDP-glucuronate + 0.052 UDP-N-acetylglucosamine + 0.0102 UTP + 0.0088 valine -> metabolite pool biomass  (cytosol)

9. Cofactors and vitamins pool for biomass reaction (MAR10065)
   0.0345 11-cis-retinol [cytosol] + 0.0172 18-hydroxy-all-trans-retinoate [cytosol] + 0.0172 18-hydroxy-all-trans-retinoate [endoplasmic reticulum] + 0.0172 24-oxo-1alpha,23,25-trihydroxyvitamin D3 [cytosol] + 0.0172 24-oxo-1alpha,23,25-trihydroxyvitamin D3 [mitochondria] + 0.0172 25-hydroxyvitamin D3-26,23-lactone [cytosol] + 0.0172 25-hydroxyvitamin D3-26,23-lactone [mitochondria] + 0.0345 3-carboxy-alpha-chromanol [cytosol] + 0.0172 4-hydroxyvitamin A1 [cytosol] + 0.0172 4-hydroxyvitamin A1 [endoplasmic reticulum] + 0.0172 4-OH-13-cis-retinal [cytosol] + 0.0172 4-OH-13-cis-retinal [endoplasmic reticulum] + 0.0172 4-OH-retinal [cytosol] + 0.0172 4-OH-retinal [endoplasmic reticulum] + 0.0345 4-oxo-13-cis-retinoate [endoplasmic reticulum] + 0.0172 4-oxo-9-cis-retinal [cytosol] + 0.0172 4-oxo-9-cis-retinal [endoplasmic reticulum] + 0.0172 4-oxo-9-cis-retinoyl-beta-glucuronide [cytosol] + 0.0172 4-oxo-9-cis-retinoyl-beta-glucuronide [endoplasmic reticulum] + 0.0172 4-oxo-all-trans-retinoate [cytosol] + 0.0172 4-oxo-all-trans-retinoate [endoplasmic reticulum] + 0.0345 4-oxoretinol [cytosol] + 0.0345 5,8-epoxy-13-cis-retinoate [cytosol] + 0.0345 9-cis-retinol [cytosol] + 0.0345 biotin [cytosol] + 0.0345 cobamide-coenzyme [mitochondria] + 0.0345 FADH2 [cytosol] + 0.0345 gamma-CEHC-glucuronide [cytosol] + 0.0345 heme [mitochondria] + 0.0345 L-carnitine [cytosol] + 0.0345 lipoic acid [cytosol] + 0.0345 N-retinylidene-N-retinylethanolamine [cytosol] + 0.0345 pyridoxal-phosphate [cytosol] + 0.0345 riboflavin [cytosol] + 0.0345 tetrahydrobiopterin [cytosol] + 0.0345 THF [cytosol] + 0.0345 thiamin-PP [cytosol] + 0.0345 ubiquinol [mitochondria] -> cofactor pool biomass [cytosol]